C5-Branched dibasic acid metabolism in an organism or community that the file does not name
Subsystem of Prokaryote_Universal (emmamglass/reconstructor), a genome-scale metabolic model of an organism or community that the file does not name. It holds 25 reactions.
The model file names no subsystems; reactions are grouped by the subsystem or pathway that their identifiers have in BiGG, VMH, KEGG or MetaCyc, so a group may be only a fragment of its pathway.

reaction | equation | compartment | EC | gene rule | PMID
L-threo-3-Methylaspartate carboxy-aminomethylmutase | L-threo-3-Methylaspartate <-> L-Glutamate | cytosol | 5.4.99.1 | - | -
rxn02976 | 2-Oxoglutarate + L-threo-3-Methylaspartate <-> L-Glutamate + Methyloxaloacetate | cytosol | - | - | -
Methyloxaloacetate Carboxy-Lyase (2-Oxobutanoate-Forming) | H+ + Methyloxaloacetate -> CO2 + 2-Oxobutyrate | cytosol | 4.1.1.3 | - | -
(2S)-2-Hydroxy-2-Methylbutanedioate Pyruvate-Lyase (Acetate-Forming) | S-Citramalate <-> Pyruvate + Acetate | cytosol | 4.1.3.22 | - | -
(3S)-Citramalyl-Coa Pyruvate-Lyase (Acetyl-Coa-Forming) | L-Citramalyl-CoA <-> Pyruvate + Acetyl-CoA | cytosol | 4.1.3.24, 4.1.3.25 | - | -
Acetyl-CoA:citramalate CoA-transferase | Acetyl-CoA + S-Citramalate <-> Acetate + L-Citramalyl-CoA | cytosol | 2.8.3.11 | - | -
(3S)-Citramalyl-Coa Hydro-Lyase (Itaconyl-Coa-Forming) | L-Citramalyl-CoA <-> H2O + Itaconyl-CoA | cytosol | 4.2.1.56 | - | -
Itaconate:CoA ligase (ADP-forming) | ATP + CoA + Itaconate <-> ADP + Phosphate + Itaconyl-CoA | cytosol | 6.2.1.5 | - | -
Succinyl-CoA:citramalate CoA-transferase | Succinyl-CoA + Itaconate <-> Succinate + Itaconyl-CoA | cytosol | 2.8.3.20, 2.8.3.7 | - | -
Succinyl-CoA:citramalate CoA-transferase | Succinyl-CoA + S-Citramalate <-> Succinate + L-Citramalyl-CoA | cytosol | 2.8.3.7 | - | -
Itaconate--CoA ligase (ADP-forming) | ATP + CoA + Itaconate <-> ADP + Phosphate + Itaconyl-CoA | cytosol | 6.2.1.5 | - | -
Propanoyl-Coa:Glyoxylate C-Propanoyltransferase (Thioester-Hydrolysing, 2-Carboxyethyl-Forming) | H2O + Glyoxalate + Propionyl-CoA -> CoA + H+ + 2-Hydroxyglutarate | cytosol | 2.3.3.11 | - | -
cis-Aconitate carboxy-lyase | H+ + cis-Aconitate -> CO2 + Itaconate | cytosol | 4.1.1.6 | - | -
(S)-2-Methylmalate hydro-lyase | S-Citramalate <-> H2O + Mesaconate | cytosol | 4.2.1.34 | - | -
rxn02623 | H2O + Mesaconate <-> L-threo-3-Methylmalate | cytosol | - | - | -
rxn02624 | H2O + Mesaconyl-CoA -> CoA + H+ + Mesaconate | cytosol | - | - | -
L-threo-3-Methylaspartate ammonia-lyase | L-threo-3-Methylaspartate -> NH3 + Mesaconate | cytosol | 4.3.1.2 | - | -
rxn02750 | H2O + Citraconate <-> D-threo-3-Methylmalate | cytosol | - | - | -
rxn03441 | H2O + 4-Hydroxy-4-methylglutamate -> NH3 + 2 H+ + Parapyruvate | cytosol | - | - | -
rxn02806 | H2O + Parapyruvate -> CO2 + 2 H+ + D-Citramalate | cytosol | - | - | -
rxn03443 | H2O + 4-Methyl-L-glutamate -> NH3 + 4 H+ + 4-Methylene-2-oxoglutarate | cytosol | - | - | -
Propanoyl-Coa:Glyoxylate C-Propanoyltransferase (Thioester-Hydrolysing, 2-Carboxyethyl-Forming) | H2O + Glyoxalate + Propionyl-CoA -> CoA + H+ + (R)-2-Hydroxyglutarate | cytosol | 2.3.3.11 | - | -
Propanoyl-Coa:Glyoxylate C-Propanoyltransferase (Thioester-Hydrolysing, 2-Carboxyethyl-Forming) | H2O + Glyoxalate + Propionyl-CoA -> CoA + H+ + (S)-2-Hydroxyglutarate | cytosol | 2.3.3.11 | - | -
4-Methylene-L-glutamate:ammonia ligase (AMP-forming) | ATP + NH3 + 4-Methylene-L-glutamate -> PPi + AMP + 2 H+ + 4-Methylene-L-glutamine | cytosol | 6.3.1.7 | - | -
4-Methylene-L-glutamine amidohydrolase | H2O + 4-Methylene-L-glutamine -> NH3 + 4-Methylene-L-glutamate | cytosol | 3.5.1.67 | - | -